EMBL GEMs Neisseria sicca FDAARGOS 260: Cell Envelope Biosynthesis
Organism: Neisseria sicca FDAARGOS 260
117 reactions and 32 genes.
The model file names no subsystems; reactions are grouped by the subsystem or pathway that their identifiers have in BiGG, VMH, KEGG or MetaCyc, so a group may be only a fragment of its pathway.

1. 3-oxoacyl-[acyl-carrier-protein] reductase (n-C4:0) (3OAR40), EC 1.1.1.100
   Acetoacetyl-ACP + H+ + Nicotinamide adenine dinucleotide phosphate - reduced <=> (3R)-3-Hydroxyacyl-[acyl-carrier protein] + Nicotinamide adenine dinucleotide phosphate  (cytosol)
   Genes: WP_080613742.1

2. 3-hydroxyacyl-[acyl-carrier-protein] dehydratase (n-C4:0) (3HAD40), EC 4.2.1.58
   (3R)-3-Hydroxyacyl-[acyl-carrier protein] => But-2-enoyl-[acyl-carrier protein] + H2O  (cytosol)
   Genes: fabZ [WP_003741990_1]

3. Enoyl-[acyl-carrier-protein] reductase (NADH) (n-C4:0) (EAR40x), EC 2.3.1.-
   But-2-enoyl-[acyl-carrier protein] + H+ + Nicotinamide adenine dinucleotide - reduced => Butyryl-ACP (n-C4:0ACP) + Nicotinamide adenine dinucleotide  (cytosol)
   Genes: WP_070493481.1 or WP_080613579.1

4. 3-oxoacyl-[acyl-carrier-protein] synthase (n-C6:0) (3OAS60), EC 2.3.1.86
   Butyryl-ACP (n-C4:0ACP) + H+ + Malonyl-[acyl-carrier protein] => 3-Oxohexanoyl-[acyl-carrier protein] + Acyl carrier protein + CO2  (cytosol)
   Genes: WP_070441840.1 or WP_080613634.1

5. 3-oxoacyl-[acyl-carrier-protein] reductase (n-C6:0) (3OAR60), EC 2.3.1.86
   3-Oxohexanoyl-[acyl-carrier protein] + H+ + Nicotinamide adenine dinucleotide phosphate - reduced <=> (R)-3-Hydroxyhexanoyl-[acyl-carrier protein] + Nicotinamide adenine dinucleotide phosphate  (cytosol)
   Genes: WP_080613742.1

6. 3-hydroxyacyl-[acyl-carrier-protein] dehydratase (n-C6:0) (3HAD60), EC 4.2.1.59
   (R)-3-Hydroxyhexanoyl-[acyl-carrier protein] => H2O + Trans-Hex-2-enoyl-[acyl-carrier protein]  (cytosol)
   Genes: fabZ [WP_003741990_1]

7. Enoyl-[acyl-carrier-protein] reductase (NADH) (n-C6:0) (EAR60x), EC 2.3.1.-
   H+ + Nicotinamide adenine dinucleotide - reduced + Trans-Hex-2-enoyl-[acyl-carrier protein] => Hexanoyl-ACP (n-C6:0ACP) + Nicotinamide adenine dinucleotide  (cytosol)
   Genes: WP_070493481.1 or WP_080613579.1

8. 3-oxoacyl-[acyl-carrier-protein] synthase (n-C8:0) (3OAS80), EC 2.3.1.86
   H+ + Hexanoyl-ACP (n-C6:0ACP) + Malonyl-[acyl-carrier protein] => 3-Oxooctanoyl-[acyl-carrier protein] + Acyl carrier protein + CO2  (cytosol)
   Genes: WP_070441840.1 or WP_080613634.1

9. 3-oxoacyl-[acyl-carrier-protein] reductase (n-C8:0) (3OAR80), EC 2.3.1.86
   3-Oxooctanoyl-[acyl-carrier protein] + H+ + Nicotinamide adenine dinucleotide phosphate - reduced <=> (R)-3-Hydroxyoctanoyl-[acyl-carrier protein] + Nicotinamide adenine dinucleotide phosphate  (cytosol)
   Genes: WP_080613742.1

10. 3-hydroxyacyl-[acyl-carrier-protein] dehydratase (n-C8:0) (3HAD80), EC 4.2.1.59
   (R)-3-Hydroxyoctanoyl-[acyl-carrier protein] => H2O + Trans-Oct-2-enoyl-[acyl-carrier protein]  (cytosol)
   Genes: fabZ [WP_003741990_1]

11. Enoyl-[acyl-carrier-protein] reductase (NADH) (n-C8:0) (EAR80x), EC 2.3.1.-
   H+ + Nicotinamide adenine dinucleotide - reduced + Trans-Oct-2-enoyl-[acyl-carrier protein] => Nicotinamide adenine dinucleotide + Octanoyl-ACP (n-C8:0ACP)  (cytosol)
   Genes: WP_070493481.1 or WP_080613579.1

12. 3-oxoacyl-[acyl-carrier-protein] synthase (n-C10:0) (3OAS100), EC 2.3.1.86
   H+ + Malonyl-[acyl-carrier protein] + Octanoyl-ACP (n-C8:0ACP) => 3-Oxodecanoyl-[acyl-carrier protein] + Acyl carrier protein + CO2  (cytosol)
   Genes: WP_070441840.1 or WP_080613634.1

13. 3-oxoacyl-[acyl-carrier-protein] reductase (n-C10:0) (3OAR100), EC 2.3.1.86
   3-Oxodecanoyl-[acyl-carrier protein] + H+ + Nicotinamide adenine dinucleotide phosphate - reduced <=> (R)-3-Hydroxydecanoyl-[acyl-carrier protein] + Nicotinamide adenine dinucleotide phosphate  (cytosol)
   Genes: WP_080613742.1

14. 3-hydroxyacyl-[acyl-carrier-protein] dehydratase (n-C10:0) (3HAD100), EC 4.2.1.59
   (R)-3-Hydroxydecanoyl-[acyl-carrier protein] => H2O + Trans-Dec-2-enoyl-[acyl-carrier protein]  (cytosol)
   Genes: fabZ [WP_003741990_1]

15. Enoyl-[acyl-carrier-protein] reductase (NADH) (n-C10:0) (EAR100x), EC 2.3.1.-
   H+ + Nicotinamide adenine dinucleotide - reduced + Trans-Dec-2-enoyl-[acyl-carrier protein] => Decanoyl-ACP (n-C10:0ACP) + Nicotinamide adenine dinucleotide  (cytosol)
   Genes: WP_070493481.1 or WP_080613579.1

16. 3-oxoacyl-[acyl-carrier-protein] synthase (n-C12:0) (3OAS120), EC 2.3.1.86
   Decanoyl-ACP (n-C10:0ACP) + H+ + Malonyl-[acyl-carrier protein] => 3-Oxododecanoyl-[acyl-carrier protein] + Acyl carrier protein + CO2  (cytosol)
   Genes: WP_070441840.1 or WP_080613634.1

17. 3-oxoacyl-[acyl-carrier-protein] reductase (n-C12:0) (3OAR120), EC 2.3.1.86
   3-Oxododecanoyl-[acyl-carrier protein] + H+ + Nicotinamide adenine dinucleotide phosphate - reduced <=> (R)-3-Hydroxydodecanoyl-[acyl-carrier protein] + Nicotinamide adenine dinucleotide phosphate  (cytosol)
   Genes: WP_080613742.1

18. 3-hydroxyacyl-[acyl-carrier-protein] dehydratase (n-C12:0) (3HAD120), EC 4.2.1.59
   (R)-3-Hydroxydodecanoyl-[acyl-carrier protein] => H2O + Trans-Dodec-2-enoyl-[acyl-carrier protein]  (cytosol)
   Genes: fabZ [WP_003741990_1]

19. Enoyl-[acyl-carrier-protein] reductase (NADH) (n-C12:0) (EAR120x), EC 2.3.1.-
   H+ + Nicotinamide adenine dinucleotide - reduced + Trans-Dodec-2-enoyl-[acyl-carrier protein] => Dodecanoyl-ACP (n-C12:0ACP) + Nicotinamide adenine dinucleotide  (cytosol)
   Genes: WP_070493481.1 or WP_080613579.1

20. 3-oxoacyl-[acyl-carrier-protein] synthase (n-C14:0) (3OAS140), EC 2.3.1.86
   Dodecanoyl-ACP (n-C12:0ACP) + H+ + Malonyl-[acyl-carrier protein] => 3-Oxotetradecanoyl-[acyl-carrier protein] + Acyl carrier protein + CO2  (cytosol)
   Genes: WP_070441840.1 or WP_080613634.1

21. 3-oxoacyl-[acyl-carrier-protein] reductase (n-C14:0) (3OAR140), EC 2.3.1.86
   3-Oxotetradecanoyl-[acyl-carrier protein] + H+ + Nicotinamide adenine dinucleotide phosphate - reduced <=> (R)-3-Hydroxytetradecanoyl-[acyl-carrier protein] + Nicotinamide adenine dinucleotide phosphate  (cytosol)
   Genes: WP_080613742.1

22. 3-hydroxyacyl-[acyl-carrier-protein] dehydratase (n-C14:0) (3HAD140), EC 4.2.1.59
   (R)-3-Hydroxytetradecanoyl-[acyl-carrier protein] => H2O + Trans-Tetradec-2-enoyl-[acyl-carrier protein]  (cytosol)
   Genes: fabZ [WP_003741990_1]

23. Enoyl-[acyl-carrier-protein] reductase (NADH) (n-C14:0) (EAR140x), EC 2.3.1.-
   H+ + Nicotinamide adenine dinucleotide - reduced + Trans-Tetradec-2-enoyl-[acyl-carrier protein] => Myristoyl-ACP (n-C14:0ACP) + Nicotinamide adenine dinucleotide  (cytosol)
   Genes: WP_070493481.1 or WP_080613579.1

24. 3-oxoacyl-[acyl-carrier-protein] synthase (n-C16:0) (3OAS160), EC 2.3.1.86
   H+ + Malonyl-[acyl-carrier protein] + Myristoyl-ACP (n-C14:0ACP) => 3-Oxohexadecanoyl-[acyl-carrier protein] + Acyl carrier protein + CO2  (cytosol)
   Genes: WP_070441840.1 or WP_080613634.1

25. 3-oxoacyl-[acyl-carrier-protein] reductase (n-C16:0) (3OAR160), EC 2.3.1.86
   3-Oxohexadecanoyl-[acyl-carrier protein] + H+ + Nicotinamide adenine dinucleotide phosphate - reduced <=> R-3-hydroxypalmitoyl-[acyl-carrier protein] + Nicotinamide adenine dinucleotide phosphate  (cytosol)
   Genes: WP_080613742.1

26. 3-hydroxyacyl-[acyl-carrier-protein] dehydratase (n-C16:0) (3HAD160), EC 4.2.1.59
   R-3-hydroxypalmitoyl-[acyl-carrier protein] => H2O + Trans-Hexadec-2-enoyl-[acyl-carrier protein]  (cytosol)
   Genes: fabZ [WP_003741990_1]

27. Enoyl-[acyl-carrier-protein] reductase (NADH) (n-C16:0) (EAR160x), EC 1.3.1.9
   H+ + Nicotinamide adenine dinucleotide - reduced + Trans-Hexadec-2-enoyl-[acyl-carrier protein] => Nicotinamide adenine dinucleotide + Palmitoyl-ACP (n-C16:0ACP)  (cytosol)
   Genes: WP_070493481.1 or WP_080613579.1

28. 3-oxoacyl-[acyl-carrier-protein] synthase (n-C18:0) (3OAS180), EC 2.3.1.41
   H+ + Malonyl-[acyl-carrier protein] + Palmitoyl-ACP (n-C16:0ACP) => 3-Oxooctadecanoyl-[acyl-carrier protein] + Acyl carrier protein + CO2  (cytosol)
   Genes: WP_070441840.1 or WP_080613634.1

29. 3-oxoacyl-[acyl-carrier-protein] reductase (n-C18:0) (3OAR180), EC 1.1.1.100
   3-Oxooctadecanoyl-[acyl-carrier protein] + H+ + Nicotinamide adenine dinucleotide phosphate - reduced <=> (R)-3-Hydroxyoctadecanoyl-[acyl-carrier protein] + Nicotinamide adenine dinucleotide phosphate  (cytosol)
   Genes: WP_080613742.1

30. 3-hydroxyacyl-[acyl-carrier-protein] dehydratase (n-C18:0) (3HAD180), EC 4.2.1.61
   (R)-3-Hydroxyoctadecanoyl-[acyl-carrier protein] => H2O + Trans-octadec-2-enoyl-[acyl-carrier protein]  (cytosol)
   Genes: fabZ [WP_003741990_1]

31. Enoyl-[acyl-carrier-protein] reductase (NADH) (n-C18:0) (EAR180x), EC 1.3.1.9
   H+ + Nicotinamide adenine dinucleotide - reduced + Trans-octadec-2-enoyl-[acyl-carrier protein] => Nicotinamide adenine dinucleotide + Octadecanoyl-ACP (n-C18:0ACP)  (cytosol)
   Genes: WP_070493481.1 or WP_080613579.1

32. Enoyl-[acyl-carrier-protein] reductase (NADPH) (n-C18:0) (EAR180y), EC 1.3.1.10
   H+ + Nicotinamide adenine dinucleotide phosphate - reduced + Trans-octadec-2-enoyl-[acyl-carrier protein] => Nicotinamide adenine dinucleotide phosphate + Octadecanoyl-ACP (n-C18:0ACP)  (cytosol)
   Genes: WP_070493481.1

33. Acyl-[acyl-carrier-protein] synthetase (n-C14:0) (AACPS1), EC 6.2.1.20
   Acyl carrier protein + ATP + Tetradecanoate (n-C14:0) => AMP + Myristoyl-ACP (n-C14:0ACP) + Diphosphate  (cytosol)
   Genes: WP_049226036.1

34. Acyl-[acyl-carrier-protein] synthetase  (n-C14:1) (AACPS2), EC 6.2.1.20
   Acyl carrier protein + ATP + Tetradecenoate (n-C14:1) => AMP + Diphosphate + Cis-tetradec-7-enoyl-[acyl-carrier protein] (n-C14:1)  (cytosol)
   Genes: WP_049226036.1

35. 3-oxoacyl-[acyl-carrier-protein] synthase (n-C16:1) (3OAS161), EC 2.3.1.41
   H+ + Malonyl-[acyl-carrier protein] + Cis-tetradec-7-enoyl-[acyl-carrier protein] (n-C14:1) => 3-oxo-cis-palm-9-eoyl-[acyl-carrier protein] + Acyl carrier protein + CO2  (cytosol)
   Genes: WP_070441840.1 or WP_080613634.1

36. 3-oxoacyl-[acyl-carrier-protein] reductase (n-C16:1) (3OAR161), EC 1.1.1.100
   3-oxo-cis-palm-9-eoyl-[acyl-carrier protein] + H+ + Nicotinamide adenine dinucleotide phosphate - reduced => (R)-3-hydroxy-cis-palm-9-eoyl-[acyl-carrier protein] + Nicotinamide adenine dinucleotide phosphate  (cytosol)
   Genes: WP_080613742.1

37. 3-hydroxyacyl-[acyl-carrier-protein] dehydratase (n-C16:1) (3HAD161), EC 4.2.1.61
   (R)-3-hydroxy-cis-palm-9-eoyl-[acyl-carrier protein] => H2O + Trans-3-cis-9-palmitoleoyl-[acyl-carrier protein]  (cytosol)
   Genes: fabZ [WP_003741990_1]

38. Enoyl-[acyl-carrier-protein] reductase (NADH) (n-C16:1) (EAR161x), EC 1.3.1.9
   H+ + Nicotinamide adenine dinucleotide - reduced + Trans-3-cis-9-palmitoleoyl-[acyl-carrier protein] => Cis-hexadec-9-enoyl-[acyl-carrier protein] (n-C16:1) + Nicotinamide adenine dinucleotide  (cytosol)
   Genes: WP_070493481.1 or WP_080613579.1

39. 3-oxoacyl-[acyl-carrier-protein] synthase (n-C18:1) (3OAS181), EC 2.3.1.179
   H+ + Cis-hexadec-9-enoyl-[acyl-carrier protein] (n-C16:1) + Malonyl-[acyl-carrier protein] => 3-oxo-cis-vacc-11-enoyl-[acyl-carrier protein] + Acyl carrier protein + CO2  (cytosol)
   Genes: WP_070441840.1 or WP_080613634.1

40. 3-oxoacyl-[acyl-carrier-protein] reductase (n-C18:1) (3OAR181), EC 1.1.1.100
   3-oxo-cis-vacc-11-enoyl-[acyl-carrier protein] + H+ + Nicotinamide adenine dinucleotide phosphate - reduced => (R)-3-hydroxy-cis-vacc-11-enoyl-[acyl-carrier protein] + Nicotinamide adenine dinucleotide phosphate  (cytosol)
   Genes: WP_080613742.1

41. 3-hydroxyacyl-[acyl-carrier-protein] dehydratase (n-C18:1) (3HAD181), EC 4.2.1.61
   (R)-3-hydroxy-cis-vacc-11-enoyl-[acyl-carrier protein] => H2O + Trans-3-cis-11-vacceoyl-[acyl-carrier protein]  (cytosol)
   Genes: fabZ [WP_003741990_1]

42. Enoyl-[acyl-carrier-protein] reductase (NADH) (n-C18:1) (EAR181x), EC 1.3.1.9
   H+ + Nicotinamide adenine dinucleotide - reduced + Trans-3-cis-11-vacceoyl-[acyl-carrier protein] => Nicotinamide adenine dinucleotide + Cis-octadec-11-enoyl-[acyl-carrier protein] (n-C18:1)  (cytosol)
   Genes: WP_070493481.1 or WP_080613579.1

43. Enoyl-[acyl-carrier-protein] reductase (NADPH) (n-C18:1) (EAR181y), EC 1.3.1.10
   H+ + Nicotinamide adenine dinucleotide phosphate - reduced + Trans-3-cis-11-vacceoyl-[acyl-carrier protein] => Nicotinamide adenine dinucleotide phosphate + Cis-octadec-11-enoyl-[acyl-carrier protein] (n-C18:1)  (cytosol)
   Genes: WP_070493481.1

44. Acyl-[acyl-carrier-protein] synthetase  (n-C16:0) (AACPS3), EC 6.2.1.20
   Acyl carrier protein + ATP + Hexadecanoate (n-C16:0) => AMP + Palmitoyl-ACP (n-C16:0ACP) + Diphosphate  (cytosol)
   Genes: WP_049226036.1

45. Acyl-[acyl-carrier-protein] synthetase  (n-C16:1) (AACPS4)
   Acyl carrier protein + ATP + Hexadecenoate (n-C16:1) => AMP + Cis-hexadec-9-enoyl-[acyl-carrier protein] (n-C16:1) + Diphosphate  (cytosol)
   Genes: WP_049226036.1

46. Acyl-[acyl-carrier-protein] synthetase  (n-C18:1) (AACPS5)
   Acyl carrier protein + ATP + Octadecenoate (n-C18:1) => AMP + Cis-octadec-11-enoyl-[acyl-carrier protein] (n-C18:1) + Diphosphate  (cytosol)
   Genes: WP_049226036.1

47. Acyl-[acyl-carrier-protein] synthetase  (n-C18:0) (AACPS6), EC 6.2.1.20
   Acyl carrier protein + ATP + Octadecanoate (n-C18:0) => AMP + Octadecanoyl-ACP (n-C18:0ACP) + Diphosphate  (cytosol)
   Genes: WP_049226036.1

48. Acyl-[acyl-carrier-protein] synthetase  (n-C12:0) (AACPS7), EC 6.2.1.
   Acyl carrier protein + ATP + Dodecanoate (n-C12:0) => AMP + Dodecanoyl-ACP (n-C12:0ACP) + Diphosphate  (cytosol)
   Genes: WP_049226036.1

49. Acyl-[acyl-carrier-protein] synthetase  (n-C10:0) (AACPS8), EC 6.2.1.20
   Acyl carrier protein + ATP + Decanoate (n-C10:0) => AMP + Decanoyl-ACP (n-C10:0ACP) + Diphosphate  (cytosol)
   Genes: WP_049226036.1

50. Acyl-[acyl-carrier-protein] synthetase  (n-C8:0) (AACPS9), EC 6.2.1.
   Acyl carrier protein + ATP + Octanoate (n-C8:0) => AMP + Octanoyl-ACP (n-C8:0ACP) + Diphosphate  (cytosol)
   Genes: WP_049226036.1

51. Enoyl-[acyl-carrier-protein] reductase (NADPH) (n-C16:1) (EAR161y), EC 1.3.1.10
   H+ + Nicotinamide adenine dinucleotide phosphate - reduced + Trans-3-cis-9-palmitoleoyl-[acyl-carrier protein] => Cis-hexadec-9-enoyl-[acyl-carrier protein] (n-C16:1) + Nicotinamide adenine dinucleotide phosphate  (cytosol)
   Genes: WP_070493481.1

52. Enoyl-[acyl-carrier-protein] reductase (NADPH) (n-C16:0) (EAR160y), EC 1.3.1.10
   H+ + Nicotinamide adenine dinucleotide phosphate - reduced + Trans-Hexadec-2-enoyl-[acyl-carrier protein] => Nicotinamide adenine dinucleotide phosphate + Palmitoyl-ACP (n-C16:0ACP)  (cytosol)
   Genes: WP_070493481.1

53. Enoyl-[acyl-carrier-protein] reductase (NADPH) (n-C14:0) (EAR140y), EC 2.3.1.86
   H+ + Nicotinamide adenine dinucleotide phosphate - reduced + Trans-Tetradec-2-enoyl-[acyl-carrier protein] => Myristoyl-ACP (n-C14:0ACP) + Nicotinamide adenine dinucleotide phosphate  (cytosol)
   Genes: WP_070493481.1

54. Enoyl-[acyl-carrier-protein] reductase (NADPH) (n-C12:0) (EAR120y), EC 2.3.1.86
   H+ + Nicotinamide adenine dinucleotide phosphate - reduced + Trans-Dodec-2-enoyl-[acyl-carrier protein] => Dodecanoyl-ACP (n-C12:0ACP) + Nicotinamide adenine dinucleotide phosphate  (cytosol)
   Genes: WP_070493481.1

55. Enoyl-[acyl-carrier-protein] reductase (NADPH) (n-C10:0) (EAR100y), EC 2.3.1.86
   H+ + Nicotinamide adenine dinucleotide phosphate - reduced + Trans-Dec-2-enoyl-[acyl-carrier protein] => Decanoyl-ACP (n-C10:0ACP) + Nicotinamide adenine dinucleotide phosphate  (cytosol)
   Genes: WP_070493481.1

56. Trans-2-decenoyl-ACP isomerase (T2DECAI)
   Trans-Dec-2-enoyl-[acyl-carrier protein] <=> Cis-dec-3-enoyl-[acyl-carrier protein] (n-C10:1)  (cytosol)

57. 3-oxoacyl-[acyl-carrier-protein] synthase (n-C12:1) (3OAS121), EC 2.3.1.41
   Cis-dec-3-enoyl-[acyl-carrier protein] (n-C10:1) + H+ + Malonyl-[acyl-carrier protein] => 3-oxo-cis-dodec-5-enoyl-[acyl-carrier protein] + Acyl carrier protein + CO2  (cytosol)
   Genes: WP_070441840.1 or WP_080613634.1

58. 3-oxoacyl-[acyl-carrier-protein] reductase (n-C12:1) (3OAR121), EC 1.1.1.100
   3-oxo-cis-dodec-5-enoyl-[acyl-carrier protein] + H+ + Nicotinamide adenine dinucleotide phosphate - reduced => (R)-3-hydroxy-cis-dodec-5-enoyl-[acyl-carrier protein] + Nicotinamide adenine dinucleotide phosphate  (cytosol)
   Genes: WP_080613742.1

59. 3-hydroxyacyl-[acyl-carrier-protein] dehydratase (n-C12:1) (3HAD121), EC 4.2.1.61
   (R)-3-hydroxy-cis-dodec-5-enoyl-[acyl-carrier protein] => H2O + Trans-3-cis-5-dodecenoyl-[acyl-carrier protein]  (cytosol)
   Genes: fabZ [WP_003741990_1]

60. Enoyl-[acyl-carrier-protein] reductase (NADH) (n-C12:1) (EAR121x), EC 1.3.1.9
   H+ + Nicotinamide adenine dinucleotide - reduced + Trans-3-cis-5-dodecenoyl-[acyl-carrier protein] => Cis-dodec-5-enoyl-[acyl-carrier protein] (n-C12:1) + Nicotinamide adenine dinucleotide  (cytosol)
   Genes: WP_070493481.1 or WP_080613579.1

61. 3-oxoacyl-[acyl-carrier-protein] synthase (n-C14:1) (3OAS141), EC 2.3.1.41
   Cis-dodec-5-enoyl-[acyl-carrier protein] (n-C12:1) + H+ + Malonyl-[acyl-carrier protein] => 3-oxo-cis-myristol-7-eoyl-[acyl-carrier protein] + Acyl carrier protein + CO2  (cytosol)
   Genes: WP_070441840.1 or WP_080613634.1

62. 3-oxoacyl-[acyl-carrier-protein] reductase (n-C14:1) (3OAR141), EC 1.1.1.100
   3-oxo-cis-myristol-7-eoyl-[acyl-carrier protein] + H+ + Nicotinamide adenine dinucleotide phosphate - reduced => (R)-3-hydroxy-cis-myristol-7-eoyl-[acyl-carrier protein] + Nicotinamide adenine dinucleotide phosphate  (cytosol)
   Genes: WP_080613742.1

63. 3-hydroxyacyl-[acyl-carrier-protein] dehydratase (n-C14:1) (3HAD141), EC 4.2.1.61
   (R)-3-hydroxy-cis-myristol-7-eoyl-[acyl-carrier protein] => H2O + Trans-3-cis-7-myristoleoyl-[acyl-carrier protein]  (cytosol)
   Genes: fabZ [WP_003741990_1]

64. Enoyl-[acyl-carrier-protein] reductase (NADH) (n-C14:1) (EAR141x), EC 1.3.1.9
   H+ + Nicotinamide adenine dinucleotide - reduced + Trans-3-cis-7-myristoleoyl-[acyl-carrier protein] => Nicotinamide adenine dinucleotide + Cis-tetradec-7-enoyl-[acyl-carrier protein] (n-C14:1)  (cytosol)
   Genes: WP_070493481.1 or WP_080613579.1

65. Enoyl-[acyl-carrier-protein] reductase (NADPH) (n-C14:1) (EAR141y), EC 1.3.1.10
   H+ + Nicotinamide adenine dinucleotide phosphate - reduced + Trans-3-cis-7-myristoleoyl-[acyl-carrier protein] => Nicotinamide adenine dinucleotide phosphate + Cis-tetradec-7-enoyl-[acyl-carrier protein] (n-C14:1)  (cytosol)
   Genes: WP_070493481.1

66. Enoyl-[acyl-carrier-protein] reductase (NADPH) (n-C12:1) (EAR121y), EC 1.3.1.10
   H+ + Nicotinamide adenine dinucleotide phosphate - reduced + Trans-3-cis-5-dodecenoyl-[acyl-carrier protein] => Cis-dodec-5-enoyl-[acyl-carrier protein] (n-C12:1) + Nicotinamide adenine dinucleotide phosphate  (cytosol)
   Genes: WP_070493481.1

67. Enoyl-[acyl-carrier-protein] reductase (NADPH) (n-C8:0) (EAR80y), EC 2.3.1.86
   H+ + Nicotinamide adenine dinucleotide phosphate - reduced + Trans-Oct-2-enoyl-[acyl-carrier protein] => Nicotinamide adenine dinucleotide phosphate + Octanoyl-ACP (n-C8:0ACP)  (cytosol)
   Genes: WP_070493481.1

68. Enoyl-[acyl-carrier-protein] reductase (NADPH) (n-C6:0) (EAR60y), EC 2.3.1.86
   H+ + Nicotinamide adenine dinucleotide phosphate - reduced + Trans-Hex-2-enoyl-[acyl-carrier protein] => Hexanoyl-ACP (n-C6:0ACP) + Nicotinamide adenine dinucleotide phosphate  (cytosol)
   Genes: WP_070493481.1

69. Enoyl-[acyl-carrier-protein] reductase (NADPH) (n-C4:0) (EAR40y), EC 2.3.1.86
   But-2-enoyl-[acyl-carrier protein] + H+ + Nicotinamide adenine dinucleotide phosphate - reduced => Butyryl-ACP (n-C4:0ACP) + Nicotinamide adenine dinucleotide phosphate  (cytosol)
   Genes: WP_070493481.1

70. D-alanine-D-alanine ligase (reversible) (ALAALAr), EC 6.3.2.4
   2 D-Alanine + ATP <=> ADP + D-Alanyl-D-alanine + H+ + Phosphate  (cytosol)
   Genes: WP_070865906.1

71. UDP-N-acetylmuramoyl-L-alanyl-D-glutamyl-meso-2,6-diaminopimeloyl-D-alanyl-D-alanine synthetase (UGMDDS), EC 6.3.2.10
   D-Alanyl-D-alanine + ATP + UDP-N-acetylmuramoyl-L-alanyl-D-gamma-glutamyl-meso-2,6-diaminopimelate => ADP + H+ + Phosphate + UDP-N-acetylmuramoyl-L-alanyl-D-glutamyl-meso-2,6-diaminopimeloyl-D-alanyl-D-alanine  (cytosol)
   Genes: WP_080614482.1

72. Phospho-N-acetylmuramoyl-pentapeptide-transferase (meso-2,6-diaminopimelate) (PAPPT3), EC 2.7.8.13
   Undecaprenyl phosphate + UDP-N-acetylmuramoyl-L-alanyl-D-glutamyl-meso-2,6-diaminopimeloyl-D-alanyl-D-alanine => Undecaprenyl-diphospho-N-acetylmuramoyl-L-alanyl-D-glutamyl-meso-2,6-diaminopimeloyl-D-alanyl-D-alanine + UMP  (cytosol)
   Genes: WP_060974698.1

73. UDP-N-acetylglucosamine-N-acetylmuramyl-(pentapeptide)pyrophosphoryl-undecaprenol N-acetylglucosamine transferase (UAGPT3), EC 2.4.1.227
   UDP-N-acetyl-D-glucosamine + Undecaprenyl-diphospho-N-acetylmuramoyl-L-alanyl-D-glutamyl-meso-2,6-diaminopimeloyl-D-alanyl-D-alanine => H+ + Undecaprenyl-diphospho-N-acetylmuramoyl-(N-acetylglucosamine)-L-ala-D-glu-meso-2,6-diaminopimeloyl-D-ala-D-ala + UDP  (cytosol)
   Genes: WP_070491480.1

74. Fatty-acid-CoA ligase (decanoate transport via vectoral Co-A coupling) (FACOAL100t2pp)
   ATP [cytosol] + Coenzyme A [cytosol] + Decanoate (n-C10:0) [periplasm] + H+ [periplasm] => AMP [cytosol] + Decanoyl-CoA (n-C10:0CoA) [cytosol] + H+ [cytosol] + Diphosphate [cytosol]
   Genes: WP_039409277.1

75. Fatty-acid-CoA thioesterase (decanoate) (FACOAE100), EC 3.1.2.2
   Decanoyl-CoA (n-C10:0CoA) + H2O => Coenzyme A + Decanoate (n-C10:0) + H+  (cytosol)

76. Fatty-acid-CoA ligase (dodecanoate transport via vectoral Co-A coupling) (FACOAL120t2pp)
   ATP [cytosol] + Coenzyme A [cytosol] + Dodecanoate (n-C12:0) [periplasm] + H+ [periplasm] => AMP [cytosol] + Dodecanoyl-CoA (n-C12:0CoA) [cytosol] + H+ [cytosol] + Diphosphate [cytosol]
   Genes: WP_039409277.1

77. Fatty-acid-CoA thioesterase (dodecanoate) (FACOAE120), EC 3.1.2.2
   Dodecanoyl-CoA (n-C12:0CoA) + H2O => Coenzyme A + Dodecanoate (n-C12:0) + H+  (cytosol)

78. Fatty-acid-CoA ligase (tetradecanoate transport via vectoral Co-A coupling) (FACOAL140t2pp)
   ATP [cytosol] + Coenzyme A [cytosol] + H+ [periplasm] + Tetradecanoate (n-C14:0) [periplasm] => AMP [cytosol] + H+ [cytosol] + Diphosphate [cytosol] + Tetradecanoyl-CoA (n-C14:0CoA) [cytosol]
   Genes: WP_039409277.1

79. Fatty-acid-CoA thioesterase (tetradecanoate) (FACOAE140), EC 3.1.2.2
   H2O + Tetradecanoyl-CoA (n-C14:0CoA) => Coenzyme A + H+ + Tetradecanoate (n-C14:0)  (cytosol)
   Genes: WP_080614323.1

80. Fatty-acid-CoA ligase (tetradecenoate transport via vectoral Co-A coupling) (FACOAL141t2pp)
   ATP [cytosol] + Coenzyme A [cytosol] + H+ [periplasm] + Tetradecenoate (n-C14:1) [periplasm] => AMP [cytosol] + H+ [cytosol] + Diphosphate [cytosol] + Tetradecenoyl-CoA (n-C14:1CoA) [cytosol]
   Genes: WP_039409277.1

81. Fatty-acid-CoA thioesterase (tetradecenoate) (FACOAE141)
   H2O + Tetradecenoyl-CoA (n-C14:1CoA) => Coenzyme A + H+ + Tetradecenoate (n-C14:1)  (cytosol)

82. Fatty-acid-CoA ligase (hexadecanoate transport via vectoral Co-A coupling) (FACOAL160t2pp)
   ATP [cytosol] + Coenzyme A [cytosol] + H+ [periplasm] + Hexadecanoate (n-C16:0) [periplasm] => AMP [cytosol] + H+ [cytosol] + Palmitoyl-CoA (n-C16:0CoA) [cytosol] + Diphosphate [cytosol]
   Genes: WP_039409277.1

83. Fatty-acid-CoA thioesterase (hexadecanoate) (FACOAE160), EC 3.1.2.22
   H2O + Palmitoyl-CoA (n-C16:0CoA) => Coenzyme A + H+ + Hexadecanoate (n-C16:0)  (cytosol)
   Genes: WP_080614323.1

84. Fatty-acid-CoA ligase (hexadecenoate transport via vectoral Co-A coupling) (FACOAL161t2pp)
   ATP [cytosol] + Coenzyme A [cytosol] + H+ [periplasm] + Hexadecenoate (n-C16:1) [periplasm] => AMP [cytosol] + H+ [cytosol] + Hexadecenoyl-CoA (n-C16:1CoA) [cytosol] + Diphosphate [cytosol]
   Genes: WP_039409277.1

85. Fatty-acid-CoA thioesterase (hexadecenoate) (FACOAE161)
   H2O + Hexadecenoyl-CoA (n-C16:1CoA) => Coenzyme A + H+ + Hexadecenoate (n-C16:1)  (cytosol)
   Genes: WP_080614323.1

86. Fatty-acid-CoA ligase (octadecanoate transport via vectoral Co-A coupling) (FACOAL180t2pp)
   ATP [cytosol] + Coenzyme A [cytosol] + H+ [periplasm] + Octadecanoate (n-C18:0) [periplasm] => AMP [cytosol] + H+ [cytosol] + Diphosphate [cytosol] + Stearoyl-CoA (n-C18:0CoA) [cytosol]
   Genes: WP_039409277.1

87. Fatty-acid-CoA thioesterase (octadecanoate) (FACOAE180), EC 3.1.2.2
   H2O + Stearoyl-CoA (n-C18:0CoA) => Coenzyme A + H+ + Octadecanoate (n-C18:0)  (cytosol)

88. Fatty-acid-CoA ligase (octadecenoate transport via vectoral Co-A coupling) (FACOAL181t2pp)
   ATP [cytosol] + Coenzyme A [cytosol] + H+ [periplasm] + Octadecenoate (n-C18:1) [periplasm] => AMP [cytosol] + H+ [cytosol] + Octadecenoyl-CoA (n-C18:1CoA) [cytosol] + Diphosphate [cytosol]
   Genes: WP_039409277.1

89. Fatty-acid-CoA thioesterase (octadecenoate) (FACOAE181)
   H2O + Octadecenoyl-CoA (n-C18:1CoA) => Coenzyme A + H+ + Octadecenoate (n-C18:1)  (cytosol)

90. Fatty-acid-CoA ligase (hexanoate transport via vectoral Co-A coupling) (FACOAL60t2pp)
   ATP [cytosol] + Coenzyme A [cytosol] + H+ [periplasm] + Hexanoate (n-C6:0) [periplasm] => AMP [cytosol] + H+ [cytosol] + Hexanoyl-CoA (n-C6:0CoA) [cytosol] + Diphosphate [cytosol]
   Genes: WP_039409277.1

91. Fatty-acid-CoA thioesterase (hexanoate) (FACOAE60)
   H2O + Hexanoyl-CoA (n-C6:0CoA) => Coenzyme A + H+ + Hexanoate (n-C6:0)  (cytosol)

92. Fatty-acid-CoA ligase (octanoate transport via vectoral Co-A coupling) (FACOAL80t2pp)
   ATP [cytosol] + Coenzyme A [cytosol] + H+ [periplasm] + Octanoate (n-C8:0) [periplasm] => AMP [cytosol] + H+ [cytosol] + Octanoyl-CoA (n-C8:0CoA) [cytosol] + Diphosphate [cytosol]
   Genes: WP_039409277.1

93. Fatty-acid-CoA thioesterase (octanoate) (FACOAE80)
   H2O + Octanoyl-CoA (n-C8:0CoA) => Coenzyme A + H+ + Octanoate (n-C8:0)  (cytosol)

94. Glucosamine-1-phosphate N-acetyltransferase (G1PACT), EC 2.3.1.157
   Acetyl-CoA + D-Glucosamine 1-phosphate => N-Acetyl-D-glucosamine 1-phosphate + Coenzyme A + H+  (cytosol)
   Genes: WP_049227061.1 or WP_080613581.1

95. UDP-N-acetylglucosamine diphosphorylase (UAGDP), EC 2.7.7.23
   N-Acetyl-D-glucosamine 1-phosphate + H+ + UTP => Diphosphate + UDP-N-acetyl-D-glucosamine  (cytosol)
   Genes: WP_049227061.1 or WP_080613581.1

96. UDP-N-acetylglucosamine 1-carboxyvinyltransferase (UAGCVT), EC 2.5.1.7
   Phosphoenolpyruvate + UDP-N-acetyl-D-glucosamine => Phosphate + UDP-N-acetyl-3-O-(1-carboxyvinyl)-D-glucosamine  (cytosol)
   Genes: WP_049225506.1

97. UDP-N-acetylenolpyruvoylglucosamine reductase (UAPGR), EC 1.3.1.98
   H+ + Nicotinamide adenine dinucleotide phosphate - reduced + UDP-N-acetyl-3-O-(1-carboxyvinyl)-D-glucosamine => Nicotinamide adenine dinucleotide phosphate + UDP-N-acetylmuramate  (cytosol)
   Genes: WP_080614361.1

98. UDP-N-acetylmuramoyl-L-alanine synthetase (UAMAS), EC 6.3.2.8
   L-Alanine + ATP + UDP-N-acetylmuramate => ADP + H+ + Phosphate + UDP-N-acetylmuramoyl-L-alanine  (cytosol)
   Genes: WP_099048409.1

99. UDP-N-acetylmuramoyl-L-alanyl-D-glutamate synthetase (UAMAGS), EC 6.3.2.9
   ATP + D-Glutamate + UDP-N-acetylmuramoyl-L-alanine => ADP + H+ + Phosphate + UDP-N-acetylmuramoyl-L-alanyl-D-glutamate  (cytosol)
   Genes: WP_080613469.1

100. UDP-N-acetylmuramoyl-L-alanyl-D-glutamyl-meso-2,6-diaminopimelate synthetase (UAAGDS), EC 6.3.2.13
   Meso-2,6-Diaminoheptanedioate + ATP + UDP-N-acetylmuramoyl-L-alanyl-D-glutamate => ADP + H+ + Phosphate + UDP-N-acetylmuramoyl-L-alanyl-D-gamma-glutamyl-meso-2,6-diaminopimelate  (cytosol)
   Genes: WP_060974693.1

101. Alpha-D-glucose cytidylyltransferase (G1PCTYT), EC 2.7.7.33
   CTP + D-Glucose 1-phosphate + H+ <=> Diphosphate + CDP-glucose  (cytosol)

102. CDP glucose 4 6 dehydratase (CDPGLC46DH), EC 4.2.1.45
   CDP-glucose => H2O + CDP-4-dehydro-6-deoxy-D-glucose  (cytosol)

103. CDP 4 dehydro 6 deoxyglucose reductase (CDP4D6DGLCRx)
   H+ + Nicotinamide adenine dinucleotide - reduced + CDP-4-dehydro-6-deoxy-D-glucose => H2O + Nicotinamide adenine dinucleotide + CDP-4-dehydro-3-6-dideoxy-D-glucose  (cytosol)

104. CDP abequose synthase (CDPABEQS)
   H+ + Nicotinamide adenine dinucleotide - reduced + CDP-4-dehydro-3-6-dideoxy-D-glucose => Nicotinamide adenine dinucleotide + CDP-abequose  (cytosol)

105. Glucose-1-phosphate thymidylyltransferase (G1PTT), EC 2.7.7.24
   DTTP + D-Glucose 1-phosphate + H+ => DTDPglucose + Diphosphate  (cytosol)
   Genes: WP_045075668.1

106. DTDPglucose 4,6-dehydratase (TDPGDH), EC 4.2.1.46
   DTDPglucose => DTDP-4-dehydro-6-deoxy-D-glucose + H2O  (cytosol)
   Genes: WP_080613412.1

107. DTDP-4-dehydrorhamnose 3,5-epimerase (TDPDRE), EC 5.1.3.13
   DTDP-4-dehydro-6-deoxy-D-glucose => DTDP-4-dehydro-6-deoxy-L-mannose  (cytosol)
   Genes: WP_070866017.1

108. DTDP-4-dehydrorhamnose reductase (TDPDRR), EC 1.1.1.133
   DTDP-4-dehydro-6-deoxy-L-mannose + H+ + Nicotinamide adenine dinucleotide phosphate - reduced => DTDP-L-rhamnose + Nicotinamide adenine dinucleotide phosphate  (cytosol)
   Genes: WP_039404659.1

109. UTP-glucose-1-phosphate uridylyltransferase (irreversible) (GALUi), EC 2.7.7.9
   D-Glucose 1-phosphate + H+ + UTP => Diphosphate + UDPglucose  (cytosol)
   Genes: WP_039856206.1

110. UDPglucose 6-dehydrogenase (UDPGD), EC 1.1.1.22
   H2O + 2 Nicotinamide adenine dinucleotide + UDPglucose => 3 H+ + 2 Nicotinamide adenine dinucleotide - reduced + UDP-D-glucuronate  (cytosol)
   Genes: WP_070860495.1

111. GDP-mannose phyrophosphatase (GDPMNP), EC 3.6.1.21
   GDP-D-mannose + H2O => GMP + 2 H+ + D-Mannose 1-phosphate  (cytosol)

112. Glutamine-fructose-6-phosphate transaminase (GF6PTA), EC 2.6.1.16
   D-Fructose 6-phosphate + L-Glutamine => D-Glucosamine 6-phosphate + L-Glutamate  (cytosol)
   Genes: WP_045074332.1

113. Phosphoglucosamine mutase (PGAMT), EC 5.4.2.10
   D-Glucosamine 1-phosphate <=> D-Glucosamine 6-phosphate  (cytosol)
   Genes: WP_003743468.1

114. Glutamate racemase (GLUR), EC 5.1.1.3
   D-Glutamate <=> L-Glutamate  (cytosol)
   Genes: WP_099048535.1

115. Myo-inositol 1-phosphatase (MI1PP), EC 3.1.3.25
   H2O + 1D-myo-Inositol 1-phosphate => Myo-Inositol + Phosphate  (cytosol)
   Genes: WP_003767904.1 or WP_070859750.1

116. O-antigen Acetyl-Transferase (OACT)
   Acetyl-CoA + Undecaprenyl diphosphate galactose-rhamnose-mannose-abequose => Coenzyme A + Undecaprenyl diphosphate galactose-rhamnose-mannose-abequose-acetyl  (cytosol)

117. Undecaprenyl-diphosphatase (UDCPDP)
   H2O + Undecaprenyl diphosphate => H+ + Phosphate + Undecaprenyl phosphate  (cytosol)
   Genes: WP_039408878.1

Genes: fabZ, WP_080613742.1, WP_070441840.1, WP_080613634.1, WP_049226036.1, WP_070865906.1, WP_070493481.1, WP_080613579.1, WP_080614323.1, WP_039409277.1, WP_049227061.1, WP_080613581.1, WP_045075668.1, WP_039856206.1, WP_045074332.1, WP_099048535.1, WP_003767904.1, WP_070859750.1, WP_060974698.1, WP_003743468.1, WP_070866017.1, WP_039404659.1, WP_080613412.1, WP_060974693.1, WP_049225506.1, WP_070491480.1, WP_080613469.1, WP_099048409.1, WP_080614361.1, WP_039408878.1, WP_070860495.1, WP_080614482.1